Aminobenzoate degradation in Parabacteroides distasonis ATCC 8503
Subsystem of Parabacteroides distasonis ATCC 8503 (medlocklab/iterative_pfba), a genome-scale metabolic model of Parabacteroides distasonis ATCC 8503. It holds 5 reactions and 6 genes.
The model file names no subsystems; reactions are grouped by the subsystem or pathway that their identifiers have in BiGG, VMH, KEGG or MetaCyc, so a group may be only a fragment of its pathway.

1. rxn07622, EC 3.7.1.-
   H2O + Dihydrophloroglucinol ⇌ H+ + 3-Hydroxy-5-oxohexanoate  (cytosol)
   Genes: 435591_._13_._peg_._1054

2. rxn03721, EC 3.1.8.1
   H2O + DNTP ⇌ H+ + PNP + DETP  (cytosol)
   Genes: 435591_._13_._peg_._2820

3. rxn03837, EC 3.1.8.1
   H2O + Paraoxon ⇌ H+ + PNP + Diethylphosphoric acid  (cytosol)
   Genes: 435591_._13_._peg_._2820

4. 4-Nitrophenyl phosphate phosphohydrolase, EC 3.1.3.1, 3.1.3.2, 3.1.3.41
   H2O + 4-Nitrophenyl phosphate → Phosphate + PNP  (cytosol)
   Genes: 435591_._13_._peg_._3142 or 435591_._13_._peg_._472 or 435591_._13_._peg_._888

5. 4-hydroxybenzoate carboxy-lyase (phenol-forming), EC 4.1.1.61
   H+ + 4-Hydroxybenzoate ⇌ CO2 + Phenol  (cytosol)
   Genes: 435591_._13_._peg_._2548